Lipopolysaccharide Biosynthesis / Recycling in Chlamydia gallinacea 08-1274/3
Subsystem of KBase model GCF_000471025.2, a genome-scale metabolic model of Chlamydia gallinacea 08-1274/3. It holds 10 reactions.
The model file names no subsystems; reactions are grouped by the subsystem or pathway that their identifiers have in BiGG, VMH, KEGG or MetaCyc, so a group may be only a fragment of its pathway.

- ATP + heptosyl-heptosyl-kdo2-lipidA => ADP + 4 H+ + phospho-heptosyl-heptosyl-kdo2-lipidA in the cytosol. LPS heptose kinase I (LPS core synthesis), no gene assigned.
- ADP-L-glycero-D-manno-heptose + phospho-heptosyl-heptosyl-kdo2-lipidA => ADP + heptosyl-phospho-heptosyl-heptosyl-kdo2-lipidA in the cytosol. heptosyltransferase III (LPS core synthesis), no gene assigned.
- ATP + heptosyl-phospho-heptosyl-heptosyl-kdo2-lipidA => ADP + H+ + phospho-heptosyl-phospho-heptosyl-heptosyl-kdo2-lipidA in the cytosol. LPS heptose kinase II (LPS core synthesis), no gene assigned.
- CMP-KDO + phospho-heptosyl-phospho-heptosyl-heptosyl-kdo2-lipidA => CMP + H+ + kdo-phospho-heptosyl-phospho-heptosyl-heptosyl-kdo2-lipidA in the cytosol. 3-deoxy-D-manno-octulosonic acid transferase III (LPS core biosynthesis), no gene assigned.
- 4 H+ + dTDP-rhamnose + kdo-phospho-heptosyl-phospho-heptosyl-heptosyl-kdo2-lipidA => dTDP + inner core oligosaccharide lipid A in the cytosol. rhamnosyltransferase I (LPS core biosynthesis), no gene assigned.
- UDP-glucose + inner core oligosaccharide lipid A => UDP + 4 H+ + glucosyl-inner core oligosaccharide lipid A in the cytosol. glucosyltransferase I (LPS core synthesis), no gene assigned.
- UDP-glucose + glucosyl-inner core oligosaccharide lipid A => UDP + galactosyl-glucosyl-inner core oligosaccharide lipid A in the cytosol. galactosyltransferase I (LPS core synthesis), no gene assigned.
- UDP-glucose + galactosyl-glucosyl-inner core oligosaccharide lipid A => UDP + glucosyl-galactosyl-glucosyl-inner core oligosaccharide lipid A in the cytosol. glucosyltransferase II (LPS core synthesis), no gene assigned.
- UDP-glucose + glucosyl-galactosyl-glucosyl-inner core oligosaccharide lipid A => UDP + glucosyl-glucosyl-galactosyl-glucosyl-inner core oligosaccharide lipid A in the cytosol. glucosyltransferase III (LPS core synthesis), no gene assigned.
- ADP-L-glycero-D-manno-heptose + glucosyl-glucosyl-galactosyl-glucosyl-inner core oligosaccharide lipid A => ADP + core oligosaccharide lipid A in the cytosol. heptosyltransferase IV (LPS core synthesis), no gene assigned.